AGORA2 Escherichia coli KTE4: Transport, periplasmatic (part 6 of 6)
Organism: Escherichia coli KTE4
1136 reactions.

- SCH 57871 [cytosol] -> SCH 57871 [periplasm]. beta-glucuronidase reaction product export SCH 57871, periplasmatic, no gene assigned.
- SCH 57871 [extracellular space] <-> SCH 57871 [periplasm]. SCH 57871 diffusion extracellular to periplasm, no gene assigned.
- selenite [extracellular space] <-> selenite [periplasm]. selenite diffusion extracellular to periplasm, no gene assigned.
- selenate [extracellular space] <-> selenate [periplasm]. selenate diffusion extracellular to periplasm, no gene assigned.
- D-serine [extracellular space] <-> D-serine [periplasm]. D-serine diffusion extracellular to periplasm, no gene assigned.
- H+ [periplasm] + D-serine [periplasm] <-> H+ [cytosol] + D-serine [cytosol]. d_Serine transport via proton symport, periplasmatic, no gene assigned.
- L-serine [extracellular space] <-> L-serine [periplasm]. L-serine diffusion extracellular to periplasm, no gene assigned.
- H+ [periplasm] + L-serine [periplasm] -> H+ [cytosol] + L-serine [cytosol]. Major Facilitator (Mfs) Tcdb:2.A.18.8.1, periplasmatic, no gene assigned.
- L-serine [periplasm] <-> L-serine [cytosol]. Major Facilitator (Mfs) Tcdb:2.A.1.44.1, periplasmatic, no gene assigned.
- Nw 1689 Acyl Glucuronide [extracellular space] <-> Nw 1689 Acyl Glucuronide [periplasm]. Nw 1689 Acyl Glucuronide diffusion extracellular to periplasm, no gene assigned.
- H+ [periplasm] + Nw 1689 Acyl Glucuronide [periplasm] -> H+ [cytosol] + Nw 1689 Acyl Glucuronide [cytosol]. Glucuronate transport in via proton symport Nw 1689 Acyl Glucuronide, periplasmatic, no gene assigned.
- Nw 1689 (N-Dealkylated Safinamide) [cytosol] -> Nw 1689 (N-Dealkylated Safinamide) [periplasm]. beta-glucuronidase reaction product export Nw 1689 (N-Dealkylated Safinamide), periplasmatic, no gene assigned.
- Nw 1689 (N-Dealkylated Safinamide) [extracellular space] <-> Nw 1689 (N-Dealkylated Safinamide) [periplasm]. Nw 1689 (N-Dealkylated Safinamide) diffusion extracellular to periplasm, no gene assigned.
- Sulfathiazole Glucuronide [extracellular space] <-> Sulfathiazole Glucuronide [periplasm]. Sulfathiazole Glucuronide diffusion extracellular to periplasm, no gene assigned.
- H+ [periplasm] + Sulfathiazole Glucuronide [periplasm] -> H+ [cytosol] + Sulfathiazole Glucuronide [cytosol]. Glucuronate transport in via proton symport Sulfathiazole Glucuronide, periplasmatic, no gene assigned.
- Sulfathiazole [cytosol] -> Sulfathiazole [periplasm]. beta-glucuronidase reaction product export Sulfathiazole, periplasmatic, no gene assigned.
- Sulfathiazole [extracellular space] <-> Sulfathiazole [periplasm]. Sulfathiazole diffusion extracellular to periplasm, no gene assigned.
- Siroheme [extracellular space] <-> Siroheme [periplasm]. Siroheme diffusion extracellular to periplasm, no gene assigned.
- ATP [cytosol] + H2O [cytosol] + Siroheme [periplasm] -> ADP [cytosol] + H+ [cytosol] + phosphate [cytosol] + Siroheme [cytosol]. Siroheme transport via ABC system, periplasmatic, no gene assigned.
- simvastatin-acyl-glucuronide [extracellular space] <-> simvastatin-acyl-glucuronide [periplasm]. simvastatin-acyl-glucuronide diffusion extracellular to periplasm, no gene assigned.
- H+ [periplasm] + simvastatin-acyl-glucuronide [periplasm] -> H+ [cytosol] + simvastatin-acyl-glucuronide [cytosol]. Glucuronate transport in via proton symport simvastatin-acyl-glucuronide, periplasmatic, no gene assigned.
- 2-Sulfamoylacetylphenol Glucuronide [extracellular space] <-> 2-Sulfamoylacetylphenol Glucuronide [periplasm]. 2-Sulfamoylacetylphenol Glucuronide diffusion extracellular to periplasm, no gene assigned.
- H+ [periplasm] + 2-Sulfamoylacetylphenol Glucuronide [periplasm] -> H+ [cytosol] + 2-Sulfamoylacetylphenol Glucuronide [cytosol]. Glucuronate transport in via proton symport 2-Sulfamoylacetylphenol Glucuronide, periplasmatic, no gene assigned.
- 2-Sulfamoylacetylphenol [cytosol] -> 2-Sulfamoylacetylphenol [periplasm]. beta-glucuronidase reaction product export 2-Sulfamoylacetylphenol, periplasmatic, no gene assigned.
- 2-Sulfamoylacetylphenol [extracellular space] <-> 2-Sulfamoylacetylphenol [periplasm]. 2-Sulfamoylacetylphenol diffusion extracellular to periplasm, no gene assigned.
- simvastatin dihydroxy acid form [cytosol] -> simvastatin dihydroxy acid form [periplasm]. beta-glucuronidase reaction product export simvastatin dihydroxy acid form, periplasmatic, no gene assigned.
- simvastatin dihydroxy acid form [extracellular space] <-> simvastatin dihydroxy acid form [periplasm]. simvastatin dihydroxy acid form diffusion extracellular to periplasm, no gene assigned.
- SN38 glucuronide [extracellular space] <-> SN38 glucuronide [periplasm]. SN38 glucuronide diffusion extracellular to periplasm, no gene assigned.
- H+ [periplasm] + SN38 glucuronide [periplasm] -> H+ [cytosol] + SN38 glucuronide [cytosol]. Glucuronate transport in via proton symport SN38 glucuronide, periplasmatic, no gene assigned.
- SN-38 [cytosol] -> SN-38 [periplasm]. beta-glucuronidase reaction product export SN-38 (active metabolite of irinotecan), periplasmatic, no gene assigned.
- SN-38 [extracellular space] <-> SN-38 [periplasm]. SN-38 diffusion extracellular to periplasm, no gene assigned.
- sulfate [extracellular space] <-> sulfate [periplasm]. sulfate diffusion extracellular to periplasm, no gene assigned.
- H+ [periplasm] + sulfate [periplasm] <-> H+ [cytosol] + sulfate [cytosol]. sulfate transport in via proton symport, periplasmatic, no gene assigned.
- ATP [cytosol] + H2O [cytosol] + sulfate [periplasm] -> ADP [cytosol] + H+ [cytosol] + phosphate [cytosol] + sulfate [cytosol]. sulfate transport via ABC system, periplasmatic (EC 3.6.3.25), no gene assigned.
- Spermidine [extracellular space] <-> Spermidine [periplasm]. Spermidine diffusion extracellular to periplasm, no gene assigned.
- ATP [cytosol] + H2O [cytosol] + Spermidine [periplasm] -> ADP [cytosol] + H+ [cytosol] + phosphate [cytosol] + Spermidine [cytosol]. spermidine transport via ABC system, periplasmatic (EC 3.6.3.31), no gene assigned.
- Sulfinpyrazone Glucuronide [extracellular space] <-> Sulfinpyrazone Glucuronide [periplasm]. Sulfinpyrazone Glucuronide diffusion extracellular to periplasm, no gene assigned.
- H+ [periplasm] + Sulfinpyrazone Glucuronide [periplasm] -> H+ [cytosol] + Sulfinpyrazone Glucuronide [cytosol]. Glucuronate transport in via proton symport Sulfinpyrazone Glucuronide, periplasmatic, no gene assigned.
- Sulfinpyrazone Sulfone Glucuronide [extracellular space] <-> Sulfinpyrazone Sulfone Glucuronide [periplasm]. Sulfinpyrazone Sulfone Glucuronide diffusion extracellular to periplasm, no gene assigned.
- H+ [periplasm] + Sulfinpyrazone Sulfone Glucuronide [periplasm] -> H+ [cytosol] + Sulfinpyrazone Sulfone Glucuronide [cytosol]. Glucuronate transport in via proton symport Sulfinpyrazone Sulfone Glucuronide, periplasmatic, no gene assigned.
- Sulfinpyrazone Sulfone [cytosol] -> Sulfinpyrazone Sulfone [periplasm]. beta-glucuronidase reaction product export Sulfinpyrazone Sulfone, periplasmatic, no gene assigned.
- Sulfinpyrazone Sulfone [extracellular space] <-> Sulfinpyrazone Sulfone [periplasm]. Sulfinpyrazone Sulfone diffusion extracellular to periplasm, no gene assigned.
- Sulfinpyrazone [cytosol] -> Sulfinpyrazone [periplasm]. beta-glucuronidase reaction product export Sulfinpyrazone, periplasmatic, no gene assigned.
- Sulfinpyrazone [extracellular space] <-> Sulfinpyrazone [periplasm]. Sulfinpyrazone diffusion extracellular to periplasm, no gene assigned.
- Sitagliptin M3 (Ether Glucuronide Conjugate Of A Hydroxylated Derivative) [extracellular space] <-> Sitagliptin M3 (Ether Glucuronide Conjugate Of A Hydroxylated Derivative) [periplasm]. Sitagliptin M3 (Ether Glucuronide Conjugate Of A Hydroxylated Derivative) diffusion extracellular to periplasm, no gene assigned.
- H+ [periplasm] + Sitagliptin M3 (Ether Glucuronide Conjugate Of A Hydroxylated Derivative) [periplasm] -> H+ [cytosol] + Sitagliptin M3 (Ether Glucuronide Conjugate Of A Hydroxylated Derivative) [cytosol]. Glucuronate transport in via proton symport Sitagliptin M3 (Ether Glucuronide Conjugate Of A Hydroxylated Derivative), periplasm... <Preview truncated at 128 characters>, no gene assigned.
- Sitagliptin M4 (N-Carbomyl Glucuronide Conjugate) [extracellular space] <-> Sitagliptin M4 (N-Carbomyl Glucuronide Conjugate) [periplasm]. Sitagliptin M4 (N-Carbomyl Glucuronide Conjugate) diffusion extracellular to periplasm, no gene assigned.
- H+ [periplasm] + Sitagliptin M4 (N-Carbomyl Glucuronide Conjugate) [periplasm] -> H+ [cytosol] + Sitagliptin M4 (N-Carbomyl Glucuronide Conjugate) [cytosol]. Glucuronate transport in via proton symport Sitagliptin M4 (N-Carbomyl Glucuronide Conjugate), periplasmatic, no gene assigned.
- Sitagliptin [cytosol] -> Sitagliptin [periplasm]. beta-glucuronidase reaction product export Sitagliptin, periplasmatic, no gene assigned.
- Sitagliptin [extracellular space] <-> Sitagliptin [periplasm]. Sitagliptin diffusion extracellular to periplasm, no gene assigned.
- Stachyose [extracellular space] <-> Stachyose [periplasm]. Stachyose diffusion extracellular to periplasm, no gene assigned.
- ATP [cytosol] + H2O [cytosol] + Stachyose [periplasm] -> ADP [cytosol] + H+ [cytosol] + phosphate [cytosol] + Stachyose [cytosol]. stachyose transport via ABC system (import), periplasmatic, no gene assigned.
- Sucrose [extracellular space] <-> Sucrose [periplasm]. Sucrose diffusion extracellular to periplasm, no gene assigned.
- Phosphoenolpyruvate [cytosol] + Sucrose [periplasm] -> Pyruvate [cytosol] + Sucrose 6-phosphate [cytosol]. sucrose transport via PEP:Pyr PTS, periplasmatic, no gene assigned.
- sulfoacetate [extracellular space] <-> sulfoacetate [periplasm]. sulfoacetate diffusion extracellular to periplasm, no gene assigned.
- ATP [cytosol] + H2O [cytosol] + sulfoacetate [periplasm] -> ADP [cytosol] + H+ [cytosol] + phosphate [cytosol] + sulfoacetate [cytosol]. sulfoacetate transport via ABC system, periplasmatic, no gene assigned.
- S-4-Hydroxywarfarin Glucuronate [extracellular space] <-> S-4-Hydroxywarfarin Glucuronate [periplasm]. S-4-Hydroxywarfarin Glucuronate diffusion extracellular to periplasm, no gene assigned.
- S-4-Hydroxywarfarin Glucuronate [periplasm] + H+ [periplasm] -> S-4-Hydroxywarfarin Glucuronate [cytosol] + H+ [cytosol]. Glucuronate transport in via proton symport S-4-Hydroxywarfarin Glucuronate, periplasmatic, no gene assigned.
- S-4-Hydroxywarfarin [cytosol] -> S-4-Hydroxywarfarin [periplasm]. beta-glucuronidase reaction product export S-4-Hydroxywarfarin, periplasmatic, no gene assigned.
- S-4-Hydroxywarfarin [extracellular space] <-> S-4-Hydroxywarfarin [periplasm]. S-4-Hydroxywarfarin diffusion extracellular to periplasm, no gene assigned.
- S-6-Hydroxywarfarin Glucuronate [extracellular space] <-> S-6-Hydroxywarfarin Glucuronate [periplasm]. S-6-Hydroxywarfarin Glucuronate diffusion extracellular to periplasm, no gene assigned.
- S-6-Hydroxywarfarin Glucuronate [periplasm] + H+ [periplasm] -> S-6-Hydroxywarfarin Glucuronate [cytosol] + H+ [cytosol]. Glucuronate transport in via proton symport S-6-Hydroxywarfarin Glucuronate, periplasmatic, no gene assigned.
- S-6-Hydroxywarfarin [cytosol] -> S-6-Hydroxywarfarin [periplasm]. beta-glucuronidase reaction product export S-6-Hydroxywarfarin, periplasmatic, no gene assigned.
- S-6-Hydroxywarfarin [extracellular space] <-> S-6-Hydroxywarfarin [periplasm]. S-6-Hydroxywarfarin diffusion extracellular to periplasm, no gene assigned.
- D-Tagaturonate [extracellular space] <-> D-Tagaturonate [periplasm]. D-Tagaturonate diffusion extracellular to periplasm, no gene assigned.
- ATP [cytosol] + H2O [cytosol] + D-Tagaturonate [periplasm] -> ADP [cytosol] + H+ [cytosol] + phosphate [cytosol] + D-Tagaturonate [cytosol]. D-Tagaturonate transport via ABC system, periplasmatic, no gene assigned.
- N-(2-Methyl-3-Chlorophenyl)-Anthranilic Acid [extracellular space] <-> N-(2-Methyl-3-Chlorophenyl)-Anthranilic Acid [periplasm]. N-(2-Methyl-3-Chlorophenyl)-Anthranilic Acid diffusion extracellular to periplasm, no gene assigned.
- H+ [periplasm] + N-(2-Methyl-3-Chlorophenyl)-Anthranilic Acid [periplasm] -> H+ [cytosol] + N-(2-Methyl-3-Chlorophenyl)-Anthranilic Acid [cytosol]. Glucuronate transport in via proton symport N-(2-Methyl-3-Chlorophenyl)-Anthranilic Acid, periplasmatic, no gene assigned.
- Taurine [extracellular space] <-> Taurine [periplasm]. Taurine diffusion extracellular to periplasm, no gene assigned.
- ATP [cytosol] + H2O [cytosol] + Taurine [periplasm] -> ADP [cytosol] + H+ [cytosol] + phosphate [cytosol] + Taurine [cytosol]. taurine transport via ABC system, periplasmatic (EC 3.6.3.36), no gene assigned.
- taurocholate [extracellular space] <-> taurocholate [periplasm]. Taurocholate diffusion extracellular to periplasm, no gene assigned.
- taurochenodeoxycholate [extracellular space] <-> taurochenodeoxycholate [periplasm]. taurochenodeoxycholate diffusion extracellular to periplasm, no gene assigned.
- Taurodeoxycholic acid [extracellular space] <-> Taurodeoxycholic acid [periplasm]. Taurodeoxycholic acid diffusion extracellular to periplasm, no gene assigned.
- Troglitazone Glucuronide [extracellular space] <-> Troglitazone Glucuronide [periplasm]. Troglitazone Glucuronide diffusion extracellular to periplasm, no gene assigned.
- H+ [periplasm] + Troglitazone Glucuronide [periplasm] -> H+ [cytosol] + Troglitazone Glucuronide [cytosol]. Glucuronate transport in via proton symport Troglitazone Glucuronide, periplasmatic, no gene assigned.
- Troglitazone [cytosol] -> Troglitazone [periplasm]. beta-glucuronidase reaction product export Troglitazone, periplasmatic, no gene assigned.
- Troglitazone [extracellular space] <-> Troglitazone [periplasm]. Troglitazone diffusion extracellular to periplasm, no gene assigned.
- 5,6,7,8-Tetrahydrofolate [cytosol] -> 5,6,7,8-Tetrahydrofolate [periplasm]. Tetrahydrofolate secretion, periplasmatic, no gene assigned.
- 5,6,7,8-Tetrahydrofolate [extracellular space] <-> 5,6,7,8-Tetrahydrofolate [periplasm]. 5,6,7,8-Tetrahydrofolate diffusion extracellular to periplasm, no gene assigned.
- Thiamin [extracellular space] <-> Thiamin [periplasm]. Thiamin diffusion extracellular to periplasm, no gene assigned.
- ATP [cytosol] + H2O [cytosol] + Thiamin [periplasm] -> ADP [cytosol] + H+ [cytosol] + phosphate [cytosol] + Thiamin [cytosol]. thiamine transport via ABC system, periplasmatic, no gene assigned.
- H+ [cytosol] + Thiamin [periplasm] <-> H+ [periplasm] + Thiamin [cytosol]. Thiamine Transport in via Proton Antiport, periplasmatic, no gene assigned.
- L-threonine [extracellular space] <-> L-threonine [periplasm]. L-threonine diffusion extracellular to periplasm, no gene assigned.
- H+ [periplasm] + L-threonine [periplasm] <-> H+ [cytosol] + L-threonine [cytosol]. L-threonine reversible transport via proton symport, periplasmatic, no gene assigned.
- thiomethyl-sulphoxide-conjugate-acetaminophen [cytosol] -> thiomethyl-sulphoxide-conjugate-acetaminophen [periplasm]. beta-glucuronidase reaction product export thiomethyl-sulphoxide-conjugate-acetaminophen, periplasmatic, no gene assigned.
- thiomethyl-sulphoxide-conjugate-acetaminophen [extracellular space] <-> thiomethyl-sulphoxide-conjugate-acetaminophen [periplasm]. thiomethyl-sulphoxide-conjugate-acetaminophen diffusion extracellular to periplasm, no gene assigned.
- Thymidine [extracellular space] <-> Thymidine [periplasm]. Thymidine diffusion extracellular to periplasm, no gene assigned.
- H+ [periplasm] + Thymidine [periplasm] <-> H+ [cytosol] + Thymidine [cytosol]. Thymidine Transport in via Proton Symport Reversible, periplasmatic, no gene assigned.
- Tolfenamic Acid 1A [cytosol] -> Tolfenamic Acid 1A [periplasm]. beta-glucuronidase reaction product export Tolfenamic Acid 1A, periplasmatic, no gene assigned.
- Tolfenamic Acid 1A [extracellular space] <-> Tolfenamic Acid 1A [periplasm]. Tolfenamic Acid 1A diffusion extracellular to periplasm, no gene assigned.
- Tolfenamic Acid 1B [cytosol] -> Tolfenamic Acid 1B [periplasm]. beta-glucuronidase reaction product export Tolfenamic Acid 1B, periplasmatic, no gene assigned.
- Tolfenamic Acid 1B [extracellular space] <-> Tolfenamic Acid 1B [periplasm]. Tolfenamic Acid 1B diffusion extracellular to periplasm, no gene assigned.
- Tolfenamic Acid 1X [cytosol] -> Tolfenamic Acid 1X [periplasm]. beta-glucuronidase reaction product export Tolfenamic Acid 1X, periplasmatic, no gene assigned.
- Tolfenamic Acid 1X [extracellular space] <-> Tolfenamic Acid 1X [periplasm]. Tolfenamic Acid 1X diffusion extracellular to periplasm, no gene assigned.
- Tolfenamic Acid 2A [cytosol] -> Tolfenamic Acid 2A [periplasm]. beta-glucuronidase reaction product export Tolfenamic Acid 2A, periplasmatic, no gene assigned.
- Tolfenamic Acid 2A [extracellular space] <-> Tolfenamic Acid 2A [periplasm]. Tolfenamic Acid 2A diffusion extracellular to periplasm, no gene assigned.
- Tolfenamic Acid 2 [cytosol] -> Tolfenamic Acid 2 [periplasm]. beta-glucuronidase reaction product export Tolfenamic Acid 2, periplasmatic, no gene assigned.
- Tolfenamic Acid 2 [extracellular space] <-> Tolfenamic Acid 2 [periplasm]. Tolfenamic Acid 2 diffusion extracellular to periplasm, no gene assigned.
- Tolfenamic Acid 3 [cytosol] -> Tolfenamic Acid 3 [periplasm]. beta-glucuronidase reaction product export Tolfenamic Acid 3, periplasmatic, no gene assigned.
- Tolfenamic Acid 3 [extracellular space] <-> Tolfenamic Acid 3 [periplasm]. Tolfenamic Acid 3 diffusion extracellular to periplasm, no gene assigned.
- Tolfenamic Acid 4 [cytosol] -> Tolfenamic Acid 4 [periplasm]. beta-glucuronidase reaction product export Tolfenamic Acid 4, periplasmatic, no gene assigned.
- Tolfenamic Acid 4 [extracellular space] <-> Tolfenamic Acid 4 [periplasm]. Tolfenamic Acid 4 diffusion extracellular to periplasm, no gene assigned.
- N-(2-Hydroxymethyl-3-Chlorophenyl)-Anthranilic Acid [extracellular space] <-> N-(2-Hydroxymethyl-3-Chlorophenyl)-Anthranilic Acid [periplasm]. N-(2-Hydroxymethyl-3-Chlorophenyl)-Anthranilic Acid  diffusion extracellular to periplasm, no gene assigned.
- H+ [periplasm] + N-(2-Hydroxymethyl-3-Chlorophenyl)-Anthranilic Acid [periplasm] -> H+ [cytosol] + N-(2-Hydroxymethyl-3-Chlorophenyl)-Anthranilic Acid [cytosol]. Glucuronate transport in via proton symport N-(2-Hydroxymethyl-3-Chlorophenyl)-Anthranilic Acid, periplasmatic, no gene assigned.
- N-(2-Hydroxymethyl-3-Chloro-4-Hydroxyphenyl)-Anthranilic Acid [extracellular space] <-> N-(2-Hydroxymethyl-3-Chloro-4-Hydroxyphenyl)-Anthranilic Acid [periplasm]. N-(2-Hydroxymethyl-3-Chloro-4-Hydroxyphenyl)-Anthranilic Acid  diffusion extracellular to periplasm, no gene assigned.
- H+ [periplasm] + N-(2-Hydroxymethyl-3-Chloro-4-Hydroxyphenyl)-Anthranilic Acid [periplasm] -> H+ [cytosol] + N-(2-Hydroxymethyl-3-Chloro-4-Hydroxyphenyl)-Anthranilic Acid [cytosol]. Glucuronate transport in via proton symport N-(2-Hydroxymethyl-3-Chloro-4-Hydroxyphenyl)-Anthranilic Acid, periplasmatic, no gene assigned.
- N-(2-Formyl-3-Chlorophenyl) Anthranilic Acid [extracellular space] <-> N-(2-Formyl-3-Chlorophenyl) Anthranilic Acid [periplasm]. N-(2-Formyl-3-Chlorophenyl) Anthranilic Acid  diffusion extracellular to periplasm, no gene assigned.
- H+ [periplasm] + N-(2-Formyl-3-Chlorophenyl) Anthranilic Acid [periplasm] -> H+ [cytosol] + N-(2-Formyl-3-Chlorophenyl) Anthranilic Acid [cytosol]. Glucuronate transport in via proton symport N-(2-Formyl-3-Chlorophenyl) Anthranilic Acid, periplasmatic, no gene assigned.
- Tolfenamic Acid M4A [extracellular space] <-> Tolfenamic Acid M4A [periplasm]. Tolfenamic Acid M4A diffusion extracellular to periplasm, no gene assigned.
- H+ [periplasm] + Tolfenamic Acid M4A [periplasm] -> H+ [cytosol] + Tolfenamic Acid M4A [cytosol]. Glucuronate transport in via proton symport Tolfenamic Acid M4A, periplasmatic, no gene assigned.
- N-(2-Methyl-3- Chloro-4-Hydroxyphenyl)-Anthranilic Acid [extracellular space] <-> N-(2-Methyl-3- Chloro-4-Hydroxyphenyl)-Anthranilic Acid [periplasm]. N-(2-Methyl-3- Chloro-4-Hydroxyphenyl)-Anthranilic Acid  diffusion extracellular to periplasm, no gene assigned.
- H+ [periplasm] + N-(2-Methyl-3- Chloro-4-Hydroxyphenyl)-Anthranilic Acid [periplasm] -> H+ [cytosol] + N-(2-Methyl-3- Chloro-4-Hydroxyphenyl)-Anthranilic Acid [cytosol]. Glucuronate transport in via proton symport N-(2-Methyl-3- Chloro-4-Hydroxyphenyl)-Anthranilic Acid, periplasmatic, no gene assigned.
- Tolfenamic Acid M5A [extracellular space] <-> Tolfenamic Acid M5A [periplasm]. Tolfenamic Acid M5A diffusion extracellular to periplasm, no gene assigned.
- H+ [periplasm] + Tolfenamic Acid M5A [periplasm] -> H+ [cytosol] + Tolfenamic Acid M5A [cytosol]. Glucuronate transport in via proton symport Tolfenamic Acid M5A, periplasmatic, no gene assigned.
- Tolfenamic Acid M5B [extracellular space] <-> Tolfenamic Acid M5B [periplasm]. Tolfenamic Acid M5B diffusion extracellular to periplasm, no gene assigned.
- H+ [periplasm] + Tolfenamic Acid M5B [periplasm] -> H+ [cytosol] + Tolfenamic Acid M5B [cytosol]. Glucuronate transport in via proton symport Tolfenamic Acid M5B, periplasmatic, no gene assigned.
- N-(2-Methyl-3-Chloro-5-Hydroxyphenyl)-Anthranilic Acid [extracellular space] <-> N-(2-Methyl-3-Chloro-5-Hydroxyphenyl)-Anthranilic Acid [periplasm]. N-(2-Methyl-3-Chloro-5-Hydroxyphenyl)-Anthranilic Acid  diffusion extracellular to periplasm, no gene assigned.
- H+ [periplasm] + N-(2-Methyl-3-Chloro-5-Hydroxyphenyl)-Anthranilic Acid [periplasm] -> H+ [cytosol] + N-(2-Methyl-3-Chloro-5-Hydroxyphenyl)-Anthranilic Acid [cytosol]. Glucuronate transport in via proton symport N-(2-Methyl-3-Chloro-5-Hydroxyphenyl)-Anthranilic Acid, periplasmatic, no gene assigned.
- N-(2-Methyl-3-Chloro-5-Hydroxyphenyl)-Anthranilic Acid [cytosol] -> N-(2-Methyl-3-Chloro-5-Hydroxyphenyl)-Anthranilic Acid [periplasm]. beta-glucuronidase reaction product export N-(2-Methyl-3-Chloro-5-Hydroxyphenyl)-Anthranilic Acid, periplasmatic, no gene assigned.
- N-(2-Carboxy-3-Chlorophenyl)-Anthranilic Acid [extracellular space] <-> N-(2-Carboxy-3-Chlorophenyl)-Anthranilic Acid [periplasm]. N-(2-Carboxy-3-Chlorophenyl)-Anthranilic Acid  diffusion extracellular to periplasm, no gene assigned.
- H+ [periplasm] + N-(2-Carboxy-3-Chlorophenyl)-Anthranilic Acid [periplasm] -> H+ [cytosol] + N-(2-Carboxy-3-Chlorophenyl)-Anthranilic Acid [cytosol]. Glucuronate transport in via proton symport N-(2-Carboxy-3-Chlorophenyl)-Anthranilic Acid, periplasmatic, no gene assigned.
- N-(2-Methyl-3-Chloro-4-Metoxyphenyl)-Anthranilic Acid [extracellular space] <-> N-(2-Methyl-3-Chloro-4-Metoxyphenyl)-Anthranilic Acid [periplasm]. N-(2-Methyl-3-Chloro-4-Metoxyphenyl)-Anthranilic Acid  diffusion extracellular to periplasm, no gene assigned.
- H+ [periplasm] + N-(2-Methyl-3-Chloro-4-Metoxyphenyl)-Anthranilic Acid [periplasm] -> H+ [cytosol] + N-(2-Methyl-3-Chloro-4-Metoxyphenyl)-Anthranilic Acid [cytosol]. Glucuronate transport in via proton symport N-(2-Methyl-3-Chloro-4-Metoxyphenyl)-Anthranilic Acid, periplasmatic, no gene assigned.
- Tolfenamic Acid [cytosol] -> Tolfenamic Acid [periplasm]. beta-glucuronidase reaction product export Tolfenamic Acid, periplasmatic, no gene assigned.
- Tolfenamic Acid [extracellular space] <-> Tolfenamic Acid [periplasm]. Tolfenamic Acid diffusion extracellular to periplasm, no gene assigned.
- Telmisartan Glucuronide [extracellular space] <-> Telmisartan Glucuronide [periplasm]. Telmisartan Glucuronide diffusion extracellular to periplasm, no gene assigned.
- H+ [periplasm] + Telmisartan Glucuronide [periplasm] -> H+ [cytosol] + Telmisartan Glucuronide [cytosol]. Glucuronate transport in via proton symport Telmisartan Glucuronide, periplasmatic, no gene assigned.
- Telmisartan [cytosol] -> Telmisartan [periplasm]. beta-glucuronidase reaction product export Telmisartan, periplasmatic, no gene assigned.
- Telmisartan [extracellular space] <-> Telmisartan [periplasm]. Telmisartan diffusion extracellular to periplasm, no gene assigned.
- thiomethyl-conjugate-acetaminophen [cytosol] -> thiomethyl-conjugate-acetaminophen [periplasm]. beta-glucuronidase reaction product export thiomethyl-conjugate-acetaminophen, periplasmatic, no gene assigned.
- thiomethyl-conjugate-acetaminophen [extracellular space] <-> thiomethyl-conjugate-acetaminophen [periplasm]. thiomethyl-conjugate-acetaminophen diffusion extracellular to periplasm, no gene assigned.
- Trimethylamine N-oxide [extracellular space] <-> Trimethylamine N-oxide [periplasm]. Trimethylamine N-oxide diffusion extracellular to periplasm, no gene assigned.
- trimethylamine [extracellular space] <-> trimethylamine [periplasm]. trimethylamine diffusion extracellular to periplasm, no gene assigned.
- Tolcapone N-Acetyl Amino Glucuronide [extracellular space] <-> Tolcapone N-Acetyl Amino Glucuronide [periplasm]. Tolcapone N-Acetyl Amino Glucuronide diffusion extracellular to periplasm, no gene assigned.
- H+ [periplasm] + Tolcapone N-Acetyl Amino Glucuronide [periplasm] -> H+ [cytosol] + Tolcapone N-Acetyl Amino Glucuronide [cytosol]. Glucuronate transport in via proton symport Tolcapone N-Acetyl Amino Glucuronide, periplasmatic, no gene assigned.
- Tolcapone N-Acetyl Amino Metabolite [cytosol] -> Tolcapone N-Acetyl Amino Metabolite [periplasm]. beta-glucuronidase reaction product export Tolcapone N-Acetyl Amino Metabolite, periplasmatic, no gene assigned.
- Tolcapone N-Acetyl Amino Metabolite [extracellular space] <-> Tolcapone N-Acetyl Amino Metabolite [periplasm]. Tolcapone N-Acetyl Amino Metabolite diffusion extracellular to periplasm, no gene assigned.
- Tolcapone Amine Glucuronide [extracellular space] <-> Tolcapone Amine Glucuronide [periplasm]. Tolcapone Amine Glucuronide diffusion extracellular to periplasm, no gene assigned.
- H+ [periplasm] + Tolcapone Amine Glucuronide [periplasm] -> H+ [cytosol] + Tolcapone Amine Glucuronide [cytosol]. Glucuronate transport in via proton symport Tolcapone Amine Glucuronide, periplasmatic, no gene assigned.
- Tolcapone Amine Derivative [cytosol] -> Tolcapone Amine Derivative [periplasm]. beta-glucuronidase reaction product export Tolcapone Amine Derivative, periplasmatic, no gene assigned.
- Tolcapone Amine Derivative [extracellular space] <-> Tolcapone Amine Derivative [periplasm]. Tolcapone Amine Derivative diffusion extracellular to periplasm, no gene assigned.
- Tolcapone 3-Beta-D-Glucuronide [extracellular space] <-> Tolcapone 3-Beta-D-Glucuronide [periplasm]. Tolcapone 3-Beta-D-Glucuronide diffusion extracellular to periplasm, no gene assigned.
- H+ [periplasm] + Tolcapone 3-Beta-D-Glucuronide [periplasm] -> H+ [cytosol] + Tolcapone 3-Beta-D-Glucuronide [cytosol]. Glucuronate transport in via proton symport Tolcapone 3-Beta-D-Glucuronide, periplasmatic, no gene assigned.
- Tolcapone [cytosol] -> Tolcapone [periplasm]. beta-glucuronidase reaction product export Tolcapone?Ñ?è, periplasmatic, no gene assigned.
- Tolcapone [extracellular space] <-> Tolcapone [periplasm]. Tolcapone?Ñ?è diffusion extracellular to periplasm, no gene assigned.
- Tempol Hydroxylamine [cytosol] -> Tempol Hydroxylamine [periplasm]. beta-glucuronidase reaction product export Tempol Hydroxylamine, periplasmatic, no gene assigned.
- Tempol Hydroxylamine [extracellular space] <-> Tempol Hydroxylamine [periplasm]. Tempol Hydroxylamine diffusion extracellular to periplasm, no gene assigned.
- Tempol 1-O-Glucuronide And 4-O-Glucoside [extracellular space] <-> Tempol 1-O-Glucuronide And 4-O-Glucoside [periplasm]. Tempol 1-O-Glucuronide And 4-O-Glucoside diffusion extracellular to periplasm, no gene assigned.
- H+ [periplasm] + Tempol 1-O-Glucuronide And 4-O-Glucoside [periplasm] -> H+ [cytosol] + Tempol 1-O-Glucuronide And 4-O-Glucoside [cytosol]. Glucuronate transport in via proton symport Tempol 1-O-Glucuronide And 4-O-Glucoside, periplasmatic, no gene assigned.
- Tempol 4-O-Glucuronide [extracellular space] <-> Tempol 4-O-Glucuronide [periplasm]. Tempol 4-O-Glucuronide diffusion extracellular to periplasm, no gene assigned.
- H+ [periplasm] + Tempol 4-O-Glucuronide [periplasm] -> H+ [cytosol] + Tempol 4-O-Glucuronide [cytosol]. Glucuronate transport in via proton symport Tempol 4-O-Glucuronide, periplasmatic, no gene assigned.
- Tempol 4-O-Glucoside [cytosol] -> Tempol 4-O-Glucoside [periplasm]. beta-glucuronidase reaction product export Tempol 4-O-Glucoside, periplasmatic, no gene assigned.
- Tempol 4-O-Glucoside [extracellular space] <-> Tempol 4-O-Glucoside [periplasm]. Tempol 4-O-Glucoside diffusion extracellular to periplasm, no gene assigned.
- Trehalose [extracellular space] <-> Trehalose [periplasm]. Trehalose diffusion extracellular to periplasm, no gene assigned.
- Phosphoenolpyruvate [cytosol] + Trehalose [periplasm] -> Pyruvate [cytosol] + alpha,alpha-Trehalose 6-phosphate [cytosol]. trehalose transport via PEP:Pyr PTS, periplasmatic (EC 2.7.1.69), no gene assigned.
- L-tryptophan [extracellular space] <-> L-tryptophan [periplasm]. L-tryptophan diffusion extracellular to periplasm, no gene assigned.
- H+ [periplasm] + L-tryptophan [periplasm] <-> H+ [cytosol] + L-tryptophan [cytosol]. L-tryptophan reversible transport via proton symport, periplasmatic, no gene assigned.
- thiomethyl-sulphoxide-acetaminophen-glucuronide [extracellular space] <-> thiomethyl-sulphoxide-acetaminophen-glucuronide [periplasm]. thiomethyl-sulphoxide-acetaminophen-glucuronide diffusion extracellular to periplasm, no gene assigned.
- H+ [periplasm] + thiomethyl-sulphoxide-acetaminophen-glucuronide [periplasm] -> H+ [cytosol] + thiomethyl-sulphoxide-acetaminophen-glucuronide [cytosol]. Glucuronate transport in via proton symport thiomethyl-sulphoxide-acetaminophen-glucuronide, periplasmatic, no gene assigned.
- thiosulfate(2-) [extracellular space] <-> thiosulfate(2-) [periplasm]. thiosulfate(2-) diffusion extracellular to periplasm, no gene assigned.
- ATP [cytosol] + H2O [cytosol] + thiosulfate(2-) [periplasm] -> ADP [cytosol] + H+ [cytosol] + phosphate [cytosol] + thiosulfate(2-) [cytosol]. thiosulfate transport via ABC system, periplasmatic (EC 3.6.3.25), no gene assigned.
- tetradecanoate (n-C14:0) [extracellular space] <-> tetradecanoate (n-C14:0) [periplasm]. tetradecanoate (n-C14:0) diffusion extracellular to periplasm, no gene assigned.
- H+ [periplasm] + tetradecanoate (n-C14:0) [periplasm] -> H+ [cytosol] + tetradecanoate (n-C14:0) [cytosol]. Tetradecanoate transport via proton symport, periplasmatic, no gene assigned.
- L-tyrosine [extracellular space] <-> L-tyrosine [periplasm]. L-tyrosine diffusion extracellular to periplasm, no gene assigned.
- H+ [periplasm] + L-tyrosine [periplasm] <-> H+ [cytosol] + L-tyrosine [cytosol]. L-tyrosine reversible transport via proton symport, periplasmatic, no gene assigned.
- uracil [extracellular space] <-> uracil [periplasm]. uracil diffusion extracellular to periplasm, no gene assigned.
- H+ [periplasm] + uracil [periplasm] -> H+ [cytosol] + uracil [cytosol]. uracil transport in via proton symport, periplasmatic, no gene assigned.
- Uridine [extracellular space] <-> Uridine [periplasm]. Uridine diffusion extracellular to periplasm, no gene assigned.
- H+ [periplasm] + Uridine [periplasm] <-> H+ [cytosol] + Uridine [cytosol]. Uridine Transport in via Proton Symport Reversible, periplasmatic, no gene assigned.
- L-valine [extracellular space] <-> L-valine [periplasm]. L-valine diffusion extracellular to periplasm, no gene assigned.
- ATP [cytosol] + H2O [cytosol] + L-valine [periplasm] -> ADP [cytosol] + H+ [cytosol] + phosphate [cytosol] + L-valine [cytosol]. L-valine transport via ABC system, periplasmatic, no gene assigned.
- H+ [periplasm] + L-valine [periplasm] <-> H+ [cytosol] + L-valine [cytosol]. L-valine reversible transport via proton symport, periplasmatic, no gene assigned.
- Xanthine [extracellular space] <-> Xanthine [periplasm]. Xanthine diffusion extracellular to periplasm, no gene assigned.
- H+ [periplasm] + Xanthine [periplasm] -> H+ [cytosol] + Xanthine [cytosol]. xanthine transport in via proton symport, periplasmatic, no gene assigned.
- xanthosine [extracellular space] <-> xanthosine [periplasm]. xanthosine diffusion extracellular to periplasm, no gene assigned.
- H+ [periplasm] + xanthosine [periplasm] <-> H+ [cytosol] + xanthosine [cytosol]. Xanthosine transport via proton symport (periplasm), periplasmatic, no gene assigned.
- aldehydo-D-xylose [extracellular space] <-> aldehydo-D-xylose [periplasm]. aldehydo-D-xylose diffusion extracellular to periplasm, no gene assigned.
- ATP [cytosol] + H2O [cytosol] + aldehydo-D-xylose [periplasm] -> ADP [cytosol] + H+ [cytosol] + phosphate [cytosol] + aldehydo-D-xylose [cytosol]. D-xylose transport via ABC system, periplasmatic, no gene assigned.
- aldehydo-D-xylose [periplasm] <-> aldehydo-D-xylose [cytosol]. D-Xylose Reversible Transport, periplasmatic, no gene assigned.
- Zinc [extracellular space] <-> Zinc [periplasm]. Zinc diffusion extracellular to periplasm, no gene assigned.
- ATP [cytosol] + H2O [cytosol] + Zinc [periplasm] -> ADP [cytosol] + H+ [cytosol] + phosphate [cytosol] + Zinc [cytosol]. zinc transport via ABC system, periplasmatic (EC 3.6.3.5), no gene assigned.